EMBL GEMs Gemella sanguinis ATCC 700632: Carbohydrates and related molecules
Organism: Gemella sanguinis ATCC 700632
3 reactions and 1 gene.
The model file names no subsystems; reactions are grouped by the subsystem or pathway that their identifiers have in BiGG, VMH, KEGG or MetaCyc, so a group may be only a fragment of its pathway.

- 2 Glyoxylate + H+ => CO2 + 2 Hydroxy 3 oxopropanoate in the cytosol. Glyoxalate carboligase (EC 4.1.1.47), no gene assigned.
- (R)-Glycerate + NAD+ <=> H+ + NADH + 2 Hydroxy 3 oxopropanoate in the cytosol. 2 hydroxy 3 oxopropionate reductase  NAD (EC 1.1.1, 1.1.1.60), encoded by ACWOBU_RS04960 [WP_031552061_1].
- ATP + D Gluconate => 6-Phospho-D-gluconate + ADP + H+ in the cytosol. Gluconokinase (EC 2.7.1.12), no gene assigned.